A KEGG organism pathway
Organism: Roseburia intestinalis M50/1 (Prokaryotes > Bacteria > Clostridia > Roseburia)
Genes are placed on KEGG's reference pathway by orthology. The organism may not use every step.

## Reactions
  L-Tyrosine <=> 3-(4-Hydroxyphenyl)pyruvate. L-Tyrosine + 2-Oxoglutarate <=> 3-(4-Hydroxyphenyl)pyruvate + L-Glutamate (R00734, EC 2.6.1.1, 2.6.1.9). Catalysed by histidinol-phosphate aminotransferase: ROI_38050; aspartate aminotransferase: ROI_38040.

Name of this pathway: Tyrosine metabolism - Roseburia intestinalis M50/1
KEGG pathway rim00350
Class: Metabolism > Amino acid metabolism
